DL (cumbof/muODE): glycogen biosynthesis I (from ADP-D-Glucose)
Organism: an organism or community that the file does not name
10 reactions and 9 genes.

- ATP + Glucose-1-phosphate <=> PPi + ADPglucose in the cytosol. ATP:alpha-D-glucose-1-phosphate adenylyltransferase (EC 2.7.7.27), encoded by CP102280_1_1012 or CP102280_1_57 or CP102280_1_58.
- ADPglucose + glycogen(n-1) => ADP + Glycogen in the cytosol. glycogen synthase (ADPGlc) (EC 2.4.1.21), encoded by CP102280_1_1459.
- Amylose <=> Glycogen in the cytosol. 1,4-alpha-glucan branching enzyme (EC 2.4.1.18), encoded by CP102280_1_1704 or CP102280_1_2571.
- Glucose-1-phosphate <=> D-glucose-6-phosphate in the cytosol. alpha-D-Glucose 1-phosphate 1,6-phosphomutase (EC 5.4.2.2), encoded by CP102280_1_2021.
- Ribose 1-phosphate <=> ribose-5-phosphate in the cytosol. D-Ribose 1,5-phosphomutase (EC 5.4.2.7), encoded by CP102280_1_2021 or CP102280_1_2062 or CP102280_1_399.
- alpha-D-Hexose 1-phosphate <=> alpha-D-Hexose 6-phosphate in the cytosol. alpha-D-Hexose 1-phosphate 1,6-phosphomutase (EC 5.4.2.2), encoded by CP102280_1_2021.
- branching glycogen => Glycogen in the cytosol. 1,4-alpha-glucan branching enzyme (glycogen -> bglycogen) (EC 2.4.1.18), encoded by CP102280_1_1704 or CP102280_1_2571.
- Glucose-1-phosphate <=> beta-D-Glucose 6-phosphate in the cytosol. alpha-D-glucose 1,6-phosphomutase (EC 5.4.2.2), encoded by CP102280_1_2021.
- Ribose 1-phosphate <=> alpha-D-Ribose 5-phosphate in the cytosol. D-Ribose 1,5-phosphomutase (EC 5.4.2.7), encoded by CP102280_1_2021 or CP102280_1_2062 or CP102280_1_399.
- H2O + 4 ATP + 4 Glucose-1-phosphate => 4 PPi + 4 ADP + glycogen(n-1) in the cytosol. rxn90051_c0 (EC 2.4.1.21), encoded by CP102280_1_1459.